Methane metabolism in Helicobacter cinaedi ATCC BAA-847
Subsystem of Path2Models BMID000000142309, a genome-scale metabolic model of Helicobacter cinaedi ATCC BAA-847. It holds 21 reactions and 23 genes.
The model assigns no subsystems; reactions are grouped by the KEGG pathway of their KEGG reaction, so a group may be only a fragment of its pathway. Arrows are two-way because the pipeline did not curate directions.

1. D-fructose-1,6-bisphosphate D-glyceraldehyde-3-phosphate-lyase (glycerone-phosphate-forming) (MNXR2184_i), EC 4.1.2.13
   D-fructofuranose 1,6-bisphosphate(4-) <-> D-glyceraldehyde 3-phosphate + glycerone phosphate  (intracellular)
   Genes: HCBAA847_0736
   KEGG R01068, R01070

2. D-Fructose-1,6-bisphosphate 1-phosphohydrolase (MNXR39683_i), EC 3.1.3.11
   H2O + D-fructofuranose 1,6-bisphosphate(4-) <-> beta-D-fructofuranose 6-phosphate(2-) + phosphate  (intracellular)
   Genes: HCBAA847_0446
   KEGG R00762, R04780

3. ATP:D-fructose-6-phosphate 1-phosphotransferase (MNXR39694_i), EC 2.7.1.11
   H(+) + D-fructofuranose 1,6-bisphosphate(4-) + ADP <-> ATP + beta-D-fructofuranose 6-phosphate(2-)  (intracellular)
   Genes: HCBAA847_0446
   KEGG R00756, R04779

4. O-phospho-L-serine phosphohydrolase (MNXR4486_i), EC 3.1.3.2, 3.1.3.26, 3.1.3.3, 3.1.3.8
   H2O + O-phospho-L-serine <-> L-serine + phosphate  (intracellular)
   Genes: HCBAA847_2089
   KEGG R00582

5. 5,10-Methylenetetrahydrofolate:glycine hydroxymethyltransferase (MNXR2619_i), EC 2.1.2.1
   (6R)-5,10-methylenetetrahydrofolate + H2O + glycine <-> L-serine + (6S)-5,6,7,8-tetrahydrofolate  (intracellular)
   Genes: HCBAA847_1121
   KEGG R00945

6. 5,10-methylenetetrahydromethanopterin:glycine hydroxymethyltransferase (MNXR18595_i), EC 2.1.2.-, 2.1.2.1
   H2O + glycine + 5,10-methylenetetrahydromethanopterin(3-) <-> L-serine + 5,6,7,8-tetrahydromethanopterin(3-)  (intracellular)
   Genes: HCBAA847_1121
   KEGG R09099

7. L-Serine:glyoxylate aminotransferase (MNXR5465_i), EC 2.6.1.45
   L-serine + glyoxylate <-> glycine + 3-hydroxypyruvate  (intracellular)
   Genes: HCBAA847_1121
   KEGG R00588

8. acetyl-CoA:phosphate acetyltransferase (MNXR4502_i), EC 2.3.1.8
   CoA + acetyl phosphate(2-) <-> acetyl-CoA(4-) + phosphate  (intracellular)
   Genes: HCBAA847_2184
   KEGG R00230

9. pyruvate:ferredoxin 2-oxidoreductase (CoA-acetylating) (MNXR56605_i), EC 1.2.7.-, 1.2.7.1
   H(+) + CO(2) + reduced ferredoxin + acetyl-CoA(4-) <-> CoA + oxidized ferredoxin + pyruvate  (intracellular)
   Genes: HCBAA847_0403 or HCBAA847_0404 or HCBAA847_0405 or HCBAA847_0406
   KEGG R01196

10. ATP:pyruvate,water phosphotransferase (MNXR4414_i), EC 2.7.9.2
   H2O + pyruvate + ATP <-> 2 H(+) + AMP + phosphoenolpyruvate + phosphate  (intracellular)
   Genes: HCBAA847_0400 or HCBAA847_1053
   KEGG R00199

11. 2-phospho-D-glycerate hydro-lyase (phosphoenolpyruvate-forming) (MNXR1898_i), EC 4.2.1.11
   H2O + phosphoenolpyruvate <-> 2-phospho-D-glycerate  (intracellular)
   Genes: HCBAA847_0259
   KEGG R00658

12. 2-Phospho-D-glycerate 2,3-phosphomutase (MNXR4195_i), EC 5.4.2.1, 5.4.2.4
   3-phospho-D-glycerate <-> 2-phospho-D-glycerate  (intracellular)
   Genes: HCBAA847_0034
   KEGG R01518

13. phosphate:oxaloacetate carboxy-lyase (adding phosphate;phosphoenolpyruvate-forming) (MNXR4381_i), EC 4.1.1.31
   H(+) + oxaloacetate + phosphate <-> CO(2) + H2O + phosphoenolpyruvate  (intracellular)
   Genes: HCBAA847_2306
   KEGG R00345

14. Formate:NAD+ oxidoreductase (MNXR2200_i), EC 1.2.1.2
   formate + NAD(+) <-> NADH(2-) + CO(2)  (intracellular)
   Genes: HCBAA847_0623 or HCBAA847_0624 or HCBAA847_0625 or HCBAA847_0626
   KEGG R00519

15. formate:NADP+ oxidoreductase (MNXR6148_i), EC 1.2.1.2, 1.2.1.43
   formate + NADP(+) <-> CO(2) + NADPH  (intracellular)
   Genes: HCBAA847_0623 or HCBAA847_0624 or HCBAA847_0625 or HCBAA847_0626
   KEGG R00134

16. (S)-malate:NAD+ oxidoreductase (MNXR3464_i), EC 1.1.1.299, 1.1.1.37, 1.1.1.38
   H(+) + NADH(2-) + oxaloacetate <-> NAD(+) + (S)-malate  (intracellular)
   Genes: HCBAA847_1811
   KEGG R00342

17. 3-Phospho-D-glycerate:NAD+ 2-oxidoreductase (MNXR4184_i), EC 1.1.1.95
   H(+) + NADH(2-) + 3-phospho-hydroxypyruvate <-> 3-phospho-D-glycerate + NAD(+)  (intracellular)
   Genes: HCBAA847_0690
   KEGG R01513

18. methanol:NAD+ oxidoreductase (MNXR640_i), EC 1.1.1.244
   H(+) + NADH(2-) + formaldehyde <-> methanol + NAD(+)  (intracellular)
   Genes: HCBAA847_0215 or HCBAA847_0874
   KEGG R00605

19. Methanol:oxygen oxidereductase (MNXR10335_i), EC 1.1.3.13
   hydrogen peroxide + formaldehyde <-> methanol + dioxygen  (intracellular)
   Genes: HCBAA847_0215 or HCBAA847_0874
   KEGG R00608

20. methanol:ferricytochrome-c oxidoreductase (MNXR14745_i), EC 1.1.2.7
   2 H(+) + 2 ferrocytochrome c + formaldehyde <-> methanol + 2 ferricytochrome c  (intracellular)
   Genes: HCBAA847_0215 or HCBAA847_0874
   KEGG R01146

21. ATP:acetate phosphotransferase (MNXR390_i), EC 2.7.2.1, 2.7.2.15
   acetyl phosphate(2-) + ADP <-> acetate + ATP  (intracellular)
   Genes: HCBAA847_2183
   KEGG R00315